EXC-STARCH-N27 in an organism or community that the file does not name
Subsystem of SRR22360833_bin.13 (ParkinsonLab/Chicken_microbiome), a genome-scale metabolic model of an organism or community that the file does not name. It holds 7 reactions and 3 genes.

reaction | equation | compartment | EC | gene rule | PMID
ATP phosphohydrolase (disaccharide-importing) | H2O [cytosol] + ATP [cytosol] + Amylotriose [extracellular space] -> ADP [cytosol] + H+ [cytosol] + Phosphate [cytosol] + Amylotriose [cytosol] | several | 3.6.3.18, 7.5.2.2 | k141_172417_8636_7542 or k141_63623_1719_664 | -
alpha-amylase | Starch <-> Dextrin | cytosol | 3.2.1.1 | k141_126707_3550_2087 | -
alpha or beta glcosidase (acting on maltotridecaose) | Maltotridecaose-e0 + 6 H2O -> D-Glucose + 6 Maltose | extracellular space | 3.2.1.1 | k141_126707_3550_2087 | -
Maltose-ABC transport | H2O [cytosol] + ATP [cytosol] + Maltose [extracellular space] -> ADP [cytosol] + H+ [cytosol] + Phosphate [cytosol] + Maltose [cytosol] | several | 3.6.3.18, 3.6.3.19, 3.A.1.1.- | k141_172417_8636_7542 or k141_63623_1719_664 | -
alpha or beta glcosidase (acting on maltooctaose) | 3 H2O + Maltooctaose-e0 -> 4 Maltose | extracellular space | 3.2.1.1 | k141_126707_3550_2087 | -
alpha or beta glcosidase (acting on maltohexose) | 2 H2O + Maltohexaose-e0 -> 3 Maltose | extracellular space | 3.2.1.1 | k141_126707_3550_2087 | -
alpha or beta glcosidase (acting on maltoundecaose) | 5 H2O + Maltoundecaose-e0 -> D-Glucose + 5 Maltose | extracellular space | 3.2.1.1 | k141_126707_3550_2087 | -

Genes: k141_172417_8636_7542, k141_63623_1719_664, k141_126707_3550_2087